One subsystem of Stanieria-Cyanosphaera (paromita98/RECONSTRUCTION-OF-GENOME-SCALE-METABOLIC-MODEL), a genome-scale metabolic model of Stanieria cyanosphaera: 17 reactions and 1 gene.

1. Acyl-CoA:2-acyl-sn-glycerol-3-phosphate O-acyltransferase, EC 2.3.1.51
   Acyl-CoA + 2-Acyl-sn-glycerol 3-phosphate → H+ + CoA + 1,2-diacyl-sn-glycerol 3-phosphate  (cytosol)
   Genes: NC_019748_1_3437989_3438633

2. 1-tetradecanoyl-sn-glycerol 3-phosphate O-acyltransferase (n-C12:0), EC 2.3.1.51
   H+ + Dodecanoyl-ACP + 1-dodecanoyl-sn-glycerol 3-phosphate → ACP + 1,2-didodecanoyl-sn-glycerol 3-phosphate  (cytosol)
   Genes: NC_019748_1_3437989_3438633

3. 1-tetradecanoyl-sn-glycerol 3-phosphate O-acyltransferase (n-C14:0), EC 2.3.1.51
   H+ + Myristoyl-ACP + 1-tetradecanoyl-sn-glycerol 3-phosphate ⇌ ACP + 1,2-ditetradecanoyl-sn-glycerol 3-phosphate  (cytosol)
   Genes: NC_019748_1_3437989_3438633

4. 1-tetradec-7-enoyl-sn-glycerol 3-phosphate O-acyltransferase (n-C14:1), EC 2.3.1.51
   Tetradecenoyl-ACP + 1-tetradec-7-enoyl-sn-glycerol 3-phosphate → ACP + 1,2-ditetradec-7-enoyl-sn-glycerol 3-phosphate  (cytosol)
   Genes: NC_019748_1_3437989_3438633

5. 1-hexadecanoyl-sn-glycerol 3-phosphate O-acyltransferase (n-C16:0), EC 2.3.1.51
   Palmitoyl-ACP + 1-hexadecanoyl-sn-glycerol 3-phosphate → ACP + 1,2-dihexadecanoyl-sn-glycerol 3-phosphate  (cytosol)
   Genes: NC_019748_1_3437989_3438633

6. 1-hexadec-7-enoyl-sn-glycerol 3-phosphate O-acyltransferase (n-C16:1), EC 2.3.1.51
   Hexadecenoyl-ACP + 1-hexadec-9-enoyl-sn-glycerol 3-phosphate → ACP + 1,2-dihexadec-9-enoyl-sn-glycerol 3-phosphate  (cytosol)
   Genes: NC_019748_1_3437989_3438633

7. 1-octadecanoyl-sn-glycerol 3-phosphate O-acyltransferase (n-C18:0), EC 2.3.1.51
   H+ + Octadecanoyl-ACP + 1-octadecanoyl-sn-glycerol 3-phosphate → ACP + 1,2-dioctadecanoyl-sn-glycerol 3-phosphate  (cytosol)
   Genes: NC_019748_1_3437989_3438633

8. 1-octadec-7-enoyl-sn-glycerol 3-phosphate O-acyltransferase (n-C18:1), EC 2.3.1.51
   Octadecenoyl-ACP + 1-octadec-11-enoyl-sn-glycerol 3-phosphate → ACP + 1,2-dioctadec-11-enoyl-sn-glycerol 3-phosphate  (cytosol)
   Genes: NC_019748_1_3437989_3438633

9. palmitoyl-1-acylglycerol-3-phosphate O-acyltransferase, EC 2.3.1.51
   Palmitoyl-CoA + 1-hexadecanoyl-sn-glycerol 3-phosphate → CoA + 1,2-dihexadecanoyl-sn-glycerol 3-phosphate  (cytosol)
   Genes: NC_019748_1_3437989_3438633

10. myristoyl-1-acylglycerol-3-phosphate O-acyltransferase, EC 2.3.1.51
   H+ + Myristoyl-CoA + 1-tetradecanoyl-sn-glycerol 3-phosphate → CoA + 1,2-ditetradecanoyl-sn-glycerol 3-phosphate  (cytosol)
   Genes: NC_019748_1_3437989_3438633

11. stearoyl-1-acylglycerol-3-phosphate O-acyltransferase, EC 2.3.1.51
   H+ + strcoa + 1-octadecanoyl-sn-glycerol 3-phosphate → CoA + 1,2-dioctadecanoyl-sn-glycerol 3-phosphate  (cytosol)
   Genes: NC_019748_1_3437989_3438633

12. isoheptadecanoyl-1-acylglycerol-3-phosphate O-acyltransferase, EC 2.3.1.51
   fa11coa + 1-isoheptadecanoyl-sn-glycerol 3-phosphate → H+ + CoA + 1,2-diisoheptadecanoyl-sn-glycerol 3-phosphate  (cytosol)
   Genes: NC_019748_1_3437989_3438633

13. anteisoheptadecanoyl-1-acylglycerol-3-phosphate O-acyltransferase, EC 2.3.1.51
   fa12coa + 1-anteisoheptadecanoyl-sn-glycerol 3-phosphate → H+ + CoA + 1,2-dianteisoheptadecanoyl-sn-glycerol 3-phosphate  (cytosol)
   Genes: NC_019748_1_3437989_3438633

14. isotetradecanoyl-1-acylglycerol-3-phosphate O-acyltransferase, EC 2.3.1.51
   fa1coa + 1-isotetradecanoyl-sn-glycerol 3-phosphate → H+ + CoA + 1,2-diisotetradecanoyl-sn-glycerol 3-phosphate  (cytosol)
   Genes: NC_019748_1_3437989_3438633

15. isopentadecanoyl-1-acylglycerol-3-phosphate O-acyltransferase, EC 2.3.1.51
   fa3coa + 1-isopentadecanoyl-sn-glycerol 3-phosphate → H+ + CoA + 1,2-diisopentadecanoyl-sn-glycerol 3-phosphate  (cytosol)
   Genes: NC_019748_1_3437989_3438633

16. anteisopentadecanoyl-1-acylglycerol-3-phosphate O-acyltransferase, EC 2.3.1.51
   fa4coa + 1-anteisopentadecanoyl-sn-glycerol 3-phosphate → H+ + CoA + 1,2-dianteisopentadecanoyl-sn-glycerol 3-phosphate  (cytosol)
   Genes: NC_019748_1_3437989_3438633

17. isohexadecanoyl-1-acylglycerol-3-phosphate O-acyltransferase, EC 2.3.1.51
   fa6coa + 1-isohexadecanoyl-sn-glycerol 3-phosphate → H+ + CoA + 1,2-diisohexadecanoyl-sn-glycerol 3-phosphate  (cytosol)
   Genes: NC_019748_1_3437989_3438633

Subsystem: diacylglycerol and triacylglycerol biosynthesis